Pantothenate and CoA biosynthesis in Limosilactobacillus mucosae
Subsystem of Lactobacillus_mucosae (ChildrenGutMicrobialGEMs), a genome-scale metabolic model of Limosilactobacillus mucosae. It holds 9 reactions.

reaction | equation | compartment | EC | gene rule | PMID
rxn12510: ATP:pantothenate 4'-phosphotransferase | ATP + PAN <=> ADP + 4-phosphopantothenate | cyrosol | 2.7.1.33 | - | -
rxn09177: phosphopantothenate-cysteine ligase | L-Cysteine + CTP + 4-phosphopantothenate => PPi + CMP + (R)-4'-Phosphopantothenoyl-L-cysteine | cyrosol | 6.3.2.5 | - | -
rxn02341: N-[(R)-4'-Phosphopantothenoyl]-L-cysteine carboxy-lyase | H+ + (R)-4'-Phosphopantothenoyl-L-cysteine => CO2 + Phosphopantetheine | cyrosol | 4.1.1.36 | - | -
rxn02175: ATP:pantetheine-4'-phosphate adenylyltransferase | ATP + Phosphopantetheine <=> PPi + Dephospho-CoA | cyrosol | 2.7.7.3 | - | -
rxn00100: ATP:dephospho-CoA 3'-phosphotransferase | ATP + Dephospho-CoA => ADP + CoA | cyrosol | 2.7.1.24 | - | -
rxn12512: 4 Phosphopantothenate L cysteine ligase | ATP + L-Cysteine + 4-phosphopantothenate => PPi + AMP + (R)-4'-Phosphopantothenoyl-L-cysteine | cyrosol | 6.3.2.5 | - | -
rxn06023: CoA:apo-[acyl-carrier-protein] pantetheinephosphotransferase | CoA + apo-ACP <=> ACP + Adenosine 3-5-bisphosphate | cyrosol | 2.7.8.- | - | -
rxn01790: Pantoate NADP 2 oxidoreductase | NADP + Pantoate <=> H+ + NADPH + 2-Dehydropantoate | cyrosol | 1.1.1.169 | - | -
rxn00912: 5,10-Methylenetetrahydrofolate:3-methyl-2-oxobutanoate | H2O + 5-10-Methylenetetrahydrofolate + 3-Methyl-2-oxobutanoate => Tetrahydrofolate + 2-Dehydropantoate | cyrosol | 2.1.2.11 | unknown gene | -